Glutathione metabolism in Homo sapiens
Subsystem of blankName (saracardoso/Metabolic_Models), a genome-scale metabolic model of Homo sapiens. It holds 17 reactions and 33 genes.

1. MAR03933, EC 1.1.1.284
   formylglutathione + H+ + NADH <-> hydroxymethylglutathione + NAD+  (cytosol)
   Genes: ADH5
   Evidence: PMID 18288723

2. MAR03937, EC 3.1.2.12
   formylglutathione + H2O -> formate + GSH + H+  (cytosol)
   Genes: ESD
   Evidence: PMID 18288723

3. MAR04116, EC 1.11.1.9, 1.11.1.15
   2 GSH + H2O2 -> GSSG + 2 H2O  (cytosol)
   Genes: GPX7 or PRDX1 or PRDX6 or PRDX5 or GPX8 or PRDX3 or GPX4 or PRDX2 or GPX2 or GPX6 or GPX3 or GPX5 or GPX1
   Evidence: PMID 12427732, 2229017, 25178, 28781, 4209402, 6882790, 7437054 Closed in the default model.

4. MAR03868, EC 1.8.1.7
   GSSG + H+ + NADH -> 2 GSH + NAD+  (cytosol)
   Genes: GSR
   Evidence: PMID 10781871, 12821209, 237878, 31912, 4380255, 8981046, 9621574

5. MAR04175, EC 2.3.2.2, 3.4.11.4
   GSH + H2O -> cys-gly + glutamate  (cytosol)
   Genes: GGT5 or GGT1 or GGTLC2 or GGT7 or GGT2P or GGT6 or GGTLC3
   Evidence: PMID 1968061, 3511062 Closed in the default model.

6. MAR04328, EC 3.4.11.1, 3.4.11.2
   cys-gly + H2O -> cysteine + glycine  (cytosol)
   Genes: LAP3 or NPEPPS or ANPEP
   Evidence: PMID 16189153, 9751082 Closed in the default model.

7. MAR04324, EC 6.3.2.2
   ATP + cysteine + glutamate -> ADP + gamma-glutamyl-cysteine + H+ + Pi  (cytosol)
   Genes: GCLC and GCLM
   Evidence: PMID 10218110, 10978506

8. MAR04326, EC 6.3.2.3
   ATP + gamma-glutamyl-cysteine + glycine -> ADP + GSH + H+ + Pi  (cytosol)
   Genes: GSS
   Evidence: PMID 10978506, 11080313, 2888673 Closed in the default model.

9. MAR08769, EC 2.3.2.2
   alanine [cytosol] + GSH [cytosol] -> (5-L-glutamyl)-L-amino acid [extracellular] + cys-gly [extracellular]
   Genes: GGT5 or GGT1 or GGTLC2 or GGT7 or GGT2P or GGTLC1 or GGT6

10. MAR08770, EC 2.3.2.4
   (5-L-glutamyl)-L-amino acid [extracellular] -> 5-oxoproline [cytosol] + alanine [cytosol]
   Genes: GGCT or GGACT

11. MAR03889, EC 3.5.2.9
   5-oxoproline + ATP + 2 H2O -> ADP + glutamate + H+ + Pi  (cytosol)
   Genes: OPLAH
   Evidence: PMID 10078874, 9516961 Closed in the default model.

12. MAR04329, EC 3.4.11.1, 3.4.11.2
   cys-gly + H2O -> cysteine + glycine  (extracellular)
   Genes: LAP3 or NPEPPS or ANPEP
   Evidence: PMID 16189153, 9751082 Closed in the default model.

13. MAR04708, EC 2.3.2.4
   gamma-glutamyl-cysteine -> 5-oxoproline + cysteine  (cytosol)
   Genes: GGCT or GGACT
   Evidence: PMID 6137189 Closed in the default model.

14. MAR04120, EC 1.11.1.9, 1.11.1.15
   2 GSH + H2O2 -> GSSG + 2 H2O  (extracellular)
   Genes: GPX7 or PRDX1 or PRDX6 or PRDX5 or GPX8 or PRDX3 or GPX4 or PRDX2 or GPX2 or GPX6 or GPX3 or GPX5 or GPX1
   Evidence: PMID 12427732, 2229017, 25178, 28781, 4209402, 6882790, 7437054

15. MAR04176, EC 2.3.2.2, 3.4.11.4
   GSH + H2O -> cys-gly + glutamate  (extracellular)
   Genes: GGT5 or GGT1 or GGTLC2 or GGT7 or GGT2P or GGT6 or GGTLC3
   Evidence: PMID 1968061, 3511062 Closed in the default model.

16. MAR03869, EC 1.8.1.7
   GSSG + H+ + NADH -> 2 GSH + NAD+  (mitochondria)
   Genes: GSR
   Evidence: PMID 10781871, 12821209, 237878, 31912, 4380255, 8981046, 9621574 Closed in the default model.

17. MAR04121, EC 1.11.1.9, 1.11.1.15
   2 GSH + H2O2 -> GSSG + 2 H2O  (mitochondria)
   Genes: GPX7 or PRDX1 or PRDX6 or PRDX5 or GPX8 or PRDX3 or GPX4 or PRDX2 or GPX2 or GPX6 or GPX3 or GPX5 or GPX1
   Evidence: PMID 12427732, 2229017, 25178, 28781, 4209402, 6882790, 7437054 Closed in the default model.

Genes: GSR, OPLAH, ADH5, ESD, GPX7, PRDX1, PRDX6, PRDX5, GPX8, PRDX3, GPX4, PRDX2, GPX2, GPX6, GPX3, GPX5, GPX1, GGT5, GGT1, GGTLC2, GGT7, GGT2P, GGT6, GGTLC3, GCLC, GCLM, GSS, LAP3, NPEPPS, ANPEP, GGCT, GGACT, GGTLC1